One subsystem of MegaModel for ASV00125 from 3 GCFs (ModelSEED/ProjectNotebooks), a genome-scale metabolic model of an organism or community that the file does not name: 65 reactions and 6 genes.
The model file names no subsystems; reactions are grouped by the subsystem or pathway that their identifiers have in BiGG, VMH, KEGG or MetaCyc, so a group may be only a fragment of its pathway.

1. 10-methyl-3-oxo-undecanoyl-ACPNADP+ oxidoreductase, EC 1.1.1.100
   10-methyl-3-oxo-undecanoyl-ACP + H+ + NADPH <-> 10-methyl-3-hydroxy-undecanoyl-ACP + NADP+  (cytosol)
   Genes: HMPREF1032_RS13975 or HMPREF1032_RS03735 or HMPREF1032_RS00735 or HMPREF1032_RS04890 or HMPREF1032_RS02265

2. 12-methyl-3-oxo-tridecanoyl-ACPNADP+ oxidoreductase, EC 1.1.1.100
   12-methyl-3-oxo-tridecanoyl-ACP + H+ + NADPH <-> 12-methyl-3-hydroxy-tridecanoyl-ACP + NADP+  (cytosol)
   Genes: HMPREF1032_RS02265 or HMPREF1032_RS04890 or HMPREF1032_RS00735 or HMPREF1032_RS03735 or HMPREF1032_RS13975

3. 14-methyl-3-oxo-pentadecanoyl-ACPNADP+ oxidoreductase, EC 1.1.1.100
   14-methyl-3-oxo-pentadecanoyl-ACP + H+ + NADPH <-> 14-methyl-3-hydroxy-pentadecanoyl-ACP + NADP+  (cytosol)
   Genes: HMPREF1032_RS03735 or HMPREF1032_RS13975 or HMPREF1032_RS00735 or HMPREF1032_RS04890 or HMPREF1032_RS02265

4. 4-methyl-3-oxo-pentanoyl-ACPNADP+ oxidoreductase, EC 1.1.1.100
   4-methyl-3-oxo-pentanoyl-ACP + H+ + NADPH <-> 4-methyl-3-hydroxy-pentanoyl-ACP + NADP+  (cytosol)
   Genes: HMPREF1032_RS04890 or HMPREF1032_RS02265 or HMPREF1032_RS13975 or HMPREF1032_RS03735 or HMPREF1032_RS00735

5. 6-methyl-3-oxo-heptanoyl-ACPNADP+ oxidoreductase, EC 1.1.1.100
   6-methyl-3-oxo-heptanoyl-ACP + H+ + NADPH <-> 6-methyl-3-hydroxy-heptanoyl-ACP + NADP+  (cytosol)
   Genes: HMPREF1032_RS02265 or HMPREF1032_RS04890 or HMPREF1032_RS00735 or HMPREF1032_RS03735 or HMPREF1032_RS13975

6. 8-methyl-3-oxo-nonanoyl-ACPNADP+ oxidoreductase, EC 1.1.1.100
   8-methyl-3-oxo-nonanoyl-ACP + H+ + NADPH <-> 8-methyl-3-hydroxy-nonanoyl-ACP + NADP+  (cytosol)
   Genes: HMPREF1032_RS02265 or HMPREF1032_RS04890 or HMPREF1032_RS00735 or HMPREF1032_RS13975 or HMPREF1032_RS03735

7. Fatty-Acid- Coenzyme A Ligase (Tetradecanoate), EC 6.2.1.3
   ATP + CoA + tetradecanoate (n-C14:0) -> AMP + Diphosphate + Tetradecanoyl-CoA (n-C14:0CoA)  (cytosol)
   Genes: TQ39_RS08695

8. C160 Fatty Acid Activation, EC 6.2.1.3
   ATP + CoA + Hexadecanoate (n-C16:0) -> AMP + Palmitoyl-CoA (n-C16:0CoA) + Diphosphate  (cytosol)
   Genes: TQ39_RS08695

9. C180 Fatty Acid Activation, EC 6.2.1.3
   ATP + CoA + octadecanoate (n-C18:0) -> AMP + Diphosphate + Stearoyl-CoA (n-C18:0CoA)  (cytosol)
   Genes: TQ39_RS08695

10. C181 Fatty Acid Activation, EC 6.2.1.3
   ATP + CoA + octadecenoate (n-C18:1) -> Octadecenoyl-CoA (n-C18:1CoA) + AMP + Diphosphate  (cytosol)
   Genes: TQ39_RS08695

11. fatty-acid--CoA ligase (ANTEISO15), EC 6.2.1.3
   Fatty acid (Anteiso-C15:0) + ATP + CoA <-> fa4coa,Anteiso-C15:0 CoA Anteisopentadecanoyl-CoA + AMP + Diphosphate  (cytosol)
   Genes: TQ39_RS08695

12. fatty-acid--CoA ligase (ANTEISO17), EC 6.2.1.3
   Fatty acid (Anteiso-C17:0) + ATP + CoA <-> fa12coa,Anteiso-C17:0 CoA Anteisoheptadecanoyl-CoA + AMP + Diphosphate  (cytosol)
   Genes: TQ39_RS08695

13. fatty-acid--CoA ligase (ISO14), EC 6.2.1.3
   Fatty acid (Iso-C14:0) + ATP + CoA <-> AMP + fa1coa,Iso-C14:0 CoA Isotetradecanoyl-CoA + Diphosphate  (cytosol)
   Genes: TQ39_RS08695

14. fatty-acid--CoA ligase (ISO15), EC 6.2.1.3
   Fatty acid (Iso-C15:0) + ATP + CoA <-> AMP + fa3coa,Iso-C15:0 CoA Isopentadecanoyl-CoA + Diphosphate  (cytosol)
   Genes: TQ39_RS08695

15. fatty-acid--CoA ligase (ISO16), EC 6.2.1.3
   Fatty acid (iso-C16:0) + ATP + CoA <-> AMP + fa6coa,Iso-C16:0 CoA Isohexadecanoyl-CoA + Diphosphate  (cytosol)
   Genes: TQ39_RS08695

16. fatty-acid--CoA ligase (ISO17), EC 6.2.1.3
   Fatty acid (Iso-C17:0) + ATP + CoA <-> AMP + fa11coa, Iso-C17:0 CoA Isoheptadecanoyl-CoA + Diphosphate  (cytosol)
   Genes: TQ39_RS08695

17. 10-methyl-3-hydroxy-dodecanoyl-ACP hydro-lyase, EC 4.2.1.59
   10-methyl-3-hydroxy-dodecanoyl-ACP -> 10-methyl-trans-dodec-2-enoyl-ACP + H2O  (cytosol)

18. 10mtddec2eACP[c][e]:nad[c]P+ oxidoreductase (A-specific), EC 1.3.1.10
   10-methyl-trans-dodec-2-enoyl-ACP + H+ + NADPH -> 10-methyl-dodecanoyl-ACP + NADP+  (cytosol)

19. 10-methyl-dodecanoyl-ACPmalonyl-[acyl-carrier-protein] C-acyltransferase (decarboxylating), EC 2.3.1.41
   10-methyl-dodecanoyl-ACP + Malonyl-[acyl-carrier protein] + H+ -> CO2 + 12-methyl-3-oxo-tetra-decanoyl-ACP + acyl carrier protein  (cytosol)

20. 12-methyl-3-oxo-tetra-decanoyl-ACPNADP+ oxidoreductase, EC 1.1.1.100
   12-methyl-3-oxo-tetra-decanoyl-ACP + H+ + NADPH <-> 12-methyl-3-hydroxy-tetra-decanoyl-ACP + NADP+  (cytosol)
   Genes: HMPREF1032_RS00735 or HMPREF1032_RS13975 or HMPREF1032_RS03735 or HMPREF1032_RS02265 or HMPREF1032_RS04890

21. 12-methyl-3-hydroxy-tetra-decanoyl-ACP hydro-lyase, EC 4.2.1.59
   12-methyl-3-hydroxy-tetra-decanoyl-ACP -> 12-methyl-trans-tetra-dec-2-enoyl-ACP + H2O  (cytosol)

22. 12-methyl-trans-tetra-dec-2-enoyl-ACPNAD+ oxidoreductase (A-specific), EC 1.3.1.9
   12-methyl-trans-tetra-dec-2-enoyl-ACP + H+ + NADH -> 12-methyl-tetra-decanoyl-ACP + NAD+  (cytosol)

23. 12-methyl-tetra-decanoyl-ACPmalonyl-[acyl-carrier-protein] C-acyltransferase (decarboxylating), EC 2.3.1.41
   12-methyl-tetra-decanoyl-ACP + H+ + Malonyl-[acyl-carrier protein] -> 14-methyl-3-oxo-hexa-decanoyl-ACP + acyl carrier protein + CO2  (cytosol)

24. 14-methyl-3-oxo-hexa-decanoyl-ACPNADP+ oxidoreductase, EC 1.1.1.100
   14-methyl-3-oxo-hexa-decanoyl-ACP + H+ + NADPH <-> 14-methyl-3-hydroxy-hexa-decanoyl-ACP + NADP+  (cytosol)
   Genes: HMPREF1032_RS13975 or HMPREF1032_RS03735 or HMPREF1032_RS00735 or HMPREF1032_RS04890 or HMPREF1032_RS02265

25. 14-methyl-3-hydroxy-hexa-decanoyl-ACP hydro-lyase, EC 4.2.1.59
   14-methyl-3-hydroxy-hexa-decanoyl-ACP -> 14-methyl-trans-hexa-dec-2-enoyl-ACP + H2O  (cytosol)

26. 14mtpalm2eACP[c][e]:nad[c]P+ oxidoreductase (A-specific), EC 1.3.1.10
   14-methyl-trans-hexa-dec-2-enoyl-ACP + H+ + NADPH -> 14-methyl-hexa-decanoyl-ACP + NADP+  (cytosol)

27. Fatty acid biosynthesis (n-C18:0), reversed
   7 acyl carrier protein + 7 CO2 + 8 H2O + 16 NADP+ + Octadecanoyl-ACP (n-C18:0ACP) -> Acetoacetyl-ACP + 23 H+ + 7 Malonyl-[acyl-carrier protein] + 16 NADPH  (cytosol)

28. 11-methyl-dodecanoyl-ACPmalonyl-[acyl-carrier-protein] C-acyltransferase (decarboxylating), EC 2.3.1.41
   11-methyl-dodecanoyl-ACP + H+ + Malonyl-[acyl-carrier protein] -> 13-methyl-3-oxo-tetra-decanoyl-ACP + acyl carrier protein + CO2  (cytosol)

29. 13-methyl-3-oxo-tetra-decanoyl-ACPNADP+ oxidoreductase, EC 1.1.1.100
   13-methyl-3-oxo-tetra-decanoyl-ACP + H+ + NADPH <-> 13-methyl-3-hydroxy-tetra-decanoyl-ACP + NADP+  (cytosol)
   Genes: HMPREF1032_RS04890 or HMPREF1032_RS02265 or HMPREF1032_RS13975 or HMPREF1032_RS03735 or HMPREF1032_RS00735

30. 13-methyl-3-hydroxy-tetra-decanoyl-ACP hydro-lyase, EC 4.2.1.59
   13-methyl-3-hydroxy-tetra-decanoyl-ACP -> 13-methyl-trans-tetra-dec-2-enoyl-ACP + H2O  (cytosol)

31. 13-methyl-trans-tetra-dec-2-enoyl-ACPNAD+ oxidoreductase (A-specific), EC 1.3.1.9
   13-methyl-trans-tetra-dec-2-enoyl-ACP + H+ + NADH -> 13-methyl-tetra-decanoyl-ACP + NAD+  (cytosol)

32. 13-methyl-tetra-decanoyl-ACPmalonyl-[acyl-carrier-protein] C-acyltransferase (decarboxylating), EC 2.3.1.41
   13-methyl-tetra-decanoyl-ACP + H+ + Malonyl-[acyl-carrier protein] -> 15-methyl-3-oxo-hexa-decanoyl-ACP + acyl carrier protein + CO2  (cytosol)

33. 15-methyl-3-oxo-hexa-decanoyl-ACPNADP+ oxidoreductase, EC 1.1.1.100
   15-methyl-3-oxo-hexa-decanoyl-ACP + H+ + NADPH <-> 15-methyl-3-hydroxy-hexa-decanoyl-ACP + NADP+  (cytosol)
   Genes: HMPREF1032_RS03735 or HMPREF1032_RS13975 or HMPREF1032_RS00735 or HMPREF1032_RS04890 or HMPREF1032_RS02265

34. 15-methyl-3-hydroxy-hexa-decanoyl-ACP hydro-lyase, EC 4.2.1.59
   15-methyl-3-hydroxy-hexa-decanoyl-ACP -> 15-methyl-trans-hexa-dec-2-enoyl-ACP + H2O  (cytosol)

35. 15mtpalm2eACP[c][e]:nad[c]P+ oxidoreductase (A-specific), EC 1.3.1.10
   15-methyl-trans-hexa-dec-2-enoyl-ACP + H+ + NADPH -> 15-methyl-hexa-decanoyl-ACP + NADP+  (cytosol)

36. 3-methylbutanoyl-ACPmalonyl-[acyl-carrier-protein] C-acyltransferase (decarboxylating), EC 2.3.1.41
   3-methylbutanoyl-ACP,isovaleryl-ACP + H+ + Malonyl-[acyl-carrier protein] -> 5-methyl-3-oxo-hexanoyl-ACP + acyl carrier protein + CO2  (cytosol)

37. 5-methyl-3-oxo-hexanoyl-ACPNADP+ oxidoreductase, EC 1.1.1.100
   5-methyl-3-oxo-hexanoyl-ACP + H+ + NADPH <-> 5-methyl-3-hydroxy-hexanoyl-ACP + NADP+  (cytosol)
   Genes: HMPREF1032_RS13975 or HMPREF1032_RS03735 or HMPREF1032_RS00735 or HMPREF1032_RS04890 or HMPREF1032_RS02265

38. 5-methyl-3-hydroxy-hexanoyl-ACP hydro-lyase, EC 4.2.1.59
   5-methyl-3-hydroxy-hexanoyl-ACP -> 5-methyl-trans-hex-2-enoyl-ACP + H2O  (cytosol)

39. 5mthex2eACP[c][e]:nad[c]P+ oxidoreductase (A-specific), EC 1.3.1.10
   5-methyl-trans-hex-2-enoyl-ACP + H+ + NADPH -> 5-methyl-hexanoyl-ACP + NADP+  (cytosol)

40. 5-methyl-hexanoyl-ACPmalonyl-[acyl-carrier-protein] C-acyltransferase (decarboxylating), EC 2.3.1.41
   5-methyl-hexanoyl-ACP + H+ + Malonyl-[acyl-carrier protein] -> 7-methyl-3-oxo-octanoyl-ACP + acyl carrier protein + CO2  (cytosol)

41. 7-methyl-3-oxo-octanoyl-ACPNADP+ oxidoreductase, EC 1.1.1.100
   7-methyl-3-oxo-octanoyl-ACP + H+ + NADPH <-> 7-methyl-3-hydroxy-octanoyl-ACP + NADP+  (cytosol)
   Genes: HMPREF1032_RS00735 or HMPREF1032_RS03735 or HMPREF1032_RS13975 or HMPREF1032_RS02265 or HMPREF1032_RS04890

42. 7-methyl-3-hydroxy-octanoyl-ACP hydro-lyase, EC 4.2.1.59
   7-methyl-3-hydroxy-octanoyl-ACP -> 7-methyl-trans-oct-2-enoyl-ACP + H2O  (cytosol)

43. 7mtoct2eACP[c][e]:nad[c]P+ oxidoreductase (A-specific), EC 1.3.1.10
   7-methyl-trans-oct-2-enoyl-ACP + H+ + NADPH -> 7-methyl-octanoyl-ACP + NADP+  (cytosol)

44. 7-methyl-octanoyl-ACPmalonyl-[acyl-carrier-protein] C-acyltransferase (decarboxylating), EC 2.3.1.41
   7-methyl-octanoyl-ACP + H+ + Malonyl-[acyl-carrier protein] -> 9-methyl-3-oxo-decanoyl-ACP + acyl carrier protein + CO2  (cytosol)

45. 9-methyl-3-oxo-decanoyl-ACPNADP+ oxidoreductase, EC 1.1.1.100
   9-methyl-3-oxo-decanoyl-ACP + H+ + NADPH <-> 9-methyl-3-hydroxy-decanoyl-ACP + NADP+  (cytosol)
   Genes: HMPREF1032_RS04890 or HMPREF1032_RS02265 or HMPREF1032_RS13975 or HMPREF1032_RS03735 or HMPREF1032_RS00735

46. 9-methyl-3-hydroxy-decanoyl-ACP hydro-lyase, EC 4.2.1.59
   9-methyl-3-hydroxy-decanoyl-ACP -> 9-methyl-trans-dec-2-enoyl-ACP + H2O  (cytosol)

47. 9-methyl-trans-dec-2-enoyl-ACPNAD+ oxidoreductase (A-specific), EC 1.3.1.9
   9-methyl-trans-dec-2-enoyl-ACP + H+ + NADH -> 9-methyl-decanoyl-ACP + NAD+  (cytosol)

48. 9-methyl-decanoyl-ACPmalonyl-[acyl-carrier-protein] C-acyltransferase (decarboxylating), EC 2.3.1.41
   9-methyl-decanoyl-ACP + H+ + Malonyl-[acyl-carrier protein] -> 11-methyl-3-oxo-dodecanoyl-ACP + acyl carrier protein + CO2  (cytosol)

49. 11-methyl-3-oxo-dodecanoyl-ACPNADP+ oxidoreductase, EC 1.1.1.100
   11-methyl-3-oxo-dodecanoyl-ACP + H+ + NADPH <-> 11-methyl-3-hydroxy-dodecanoyl-ACP + NADP+  (cytosol)
   Genes: HMPREF1032_RS00735 or HMPREF1032_RS13975 or HMPREF1032_RS03735 or HMPREF1032_RS02265 or HMPREF1032_RS04890

50. 11-methyl-3-hydroxy-dodecanoyl-ACP hydro-lyase, EC 4.2.1.59
   11-methyl-3-hydroxy-dodecanoyl-ACP -> 11-methyl-trans-dodec-2-enoyl-ACP + H2O  (cytosol)

51. 11-methyl-trans-dodec-2-enoyl-ACPNAD+ oxidoreductase (A-specific), EC 1.3.1.9
   11-methyl-trans-dodec-2-enoyl-ACP + H+ + NADH -> 11-methyl-dodecanoyl-ACP + NAD+  (cytosol)

52. 4-methyl-3-oxo-hexanoyl-ACPmalonyl-[acyl-carrier-protein] C-acyltransferase (decarboxylating), EC 2.3.1.41
   2-methylbutanoyl-ACP,2-methylbutyryl-ACP + H+ + Malonyl-[acyl-carrier protein] -> 4-methyl-3-oxo-hexanoyl-ACP + acyl carrier protein + CO2  (cytosol)

53. 4-methyl-3-oxo-hexanoyl-ACPNADP+ oxidoreductase, EC 1.1.1.100
   4-methyl-3-oxo-hexanoyl-ACP + H+ + NADPH <-> 4-methyl-3-hydroxy-hexanoyl-ACP + NADP+  (cytosol)
   Genes: HMPREF1032_RS13975 or HMPREF1032_RS03735 or HMPREF1032_RS00735 or HMPREF1032_RS04890 or HMPREF1032_RS02265

54. 4-methyl-3-hydroxy-hexanoyl-ACP hydro-lyase, EC 4.2.1.59
   4-methyl-3-hydroxy-hexanoyl-ACP -> 4-methyl-trans-hex-2-enoyl-ACP + H2O  (cytosol)

55. 4mthex2eACP[c][e]:nad[c]P+ oxidoreductase (A-specific), EC 1.3.1.10
   4-methyl-trans-hex-2-enoyl-ACP + H+ + NADPH -> 4-methyl-hexanoyl-ACP + NADP+  (cytosol)

56. 4-methyl-hexanoyl-ACPmalonyl-[acyl-carrier-protein] C-acyltransferase (decarboxylating), EC 2.3.1.41
   4-methyl-hexanoyl-ACP + H+ + Malonyl-[acyl-carrier protein] -> 6-methyl-3-oxo-octanoyl-ACP + acyl carrier protein + CO2  (cytosol)

57. 6-methyl-3-oxo-octanoyl-ACPNADP+ oxidoreductase, EC 1.1.1.100
   6-methyl-3-oxo-octanoyl-ACP + H+ + NADPH <-> 6-methyl-3-hydroxy-octanoyl-ACP + NADP+  (cytosol)
   Genes: HMPREF1032_RS13975 or HMPREF1032_RS03735 or HMPREF1032_RS00735 or HMPREF1032_RS04890 or HMPREF1032_RS02265

58. 6-methyl-3-hydroxy-octanoyl-ACP hydro-lyase, EC 4.2.1.59
   6-methyl-3-hydroxy-octanoyl-ACP -> 6-methyl-trans-oct-2-enoyl-ACP + H2O  (cytosol)

59. 6-methyl-trans-oct-2-enoyl-ACPNAD+ oxidoreductase (A-specific), EC 1.3.1.9
   6-methyl-trans-oct-2-enoyl-ACP + H+ + NADH -> 6-methyl-octanoyl-ACP + NAD+  (cytosol)

60. 6-methyl-octanoyl-ACPmalonyl-[acyl-carrier-protein] C-acyltransferase (decarboxylating), EC 2.3.1.41
   6-methyl-octanoyl-ACP + H+ + Malonyl-[acyl-carrier protein] -> 8-methyl-3-oxo-decanoyl-ACP + acyl carrier protein + CO2  (cytosol)

61. 8-methyl-3-oxo-decanoyl-ACPNADP+ oxidoreductase, EC 1.1.1.100
   8-methyl-3-oxo-decanoyl-ACP + H+ + NADPH <-> 8-methyl-3-hydroxy-decanoyl-ACP + NADP+  (cytosol)
   Genes: HMPREF1032_RS04890 or HMPREF1032_RS02265 or HMPREF1032_RS13975 or HMPREF1032_RS03735 or HMPREF1032_RS00735

62. 8-methyl-3-hydroxy-decanoyl-ACP hydro-lyase, EC 4.2.1.59
   8-methyl-3-hydroxy-decanoyl-ACP -> 8-methyl-trans-dec-2-enoyl-ACP + H2O  (cytosol)

63. 8-methyl-trans-dec-2-enoyl-ACPNAD+ oxidoreductase (A-specific), EC 1.3.1.9
   8-methyl-trans-dec-2-enoyl-ACP + H+ + NADH -> 8-methyl-decanoyl-ACP + NAD+  (cytosol)

64. 8-methyl-decanoyl-ACPmalonyl-[acyl-carrier-protein] C-acyltransferase (decarboxylating), EC 2.3.1.41
   8-methyl-decanoyl-ACP + H+ + Malonyl-[acyl-carrier protein] -> 10-methyl-3-oxo-dodecanoyl-ACP + acyl carrier protein + CO2  (cytosol)

65. 10-methyl-3-oxo-dodecanoyl-ACPNADP+ oxidoreductase, EC 1.1.1.100
   10-methyl-3-oxo-dodecanoyl-ACP + H+ + NADPH <-> 10-methyl-3-hydroxy-dodecanoyl-ACP + NADP+  (cytosol)
   Genes: HMPREF1032_RS04890 or HMPREF1032_RS02265 or HMPREF1032_RS13975 or HMPREF1032_RS03735 or HMPREF1032_RS00735

Genes: HMPREF1032_RS13975, HMPREF1032_RS03735, HMPREF1032_RS00735, HMPREF1032_RS04890, HMPREF1032_RS02265, TQ39_RS08695

Subsystem: Fatty acid synthesis